AGORA2 Lactobacillus salivarius NIAS840: Alanine and aspartate metabolism
Organism: Lactobacillus salivarius NIAS840
10 reactions and 13 genes.
Reactions are grouped by the subsystem they have in other AGORA2 strains.

reaction | equation | compartment | EC | gene rule | PMID
ALAD_L: L-alanine dehydrogenase | L-alanine + Water + Nicotinamide adenine dinucleotide -> proton + Nicotinamide adenine dinucleotide - reduced + Ammonium + Pyruvate | cytoplasm | 1.4.1.1 | 1029822.3.1877.peg | -
ALAR: Alanine Racemase | L-alanine <-> D-alanine | cytoplasm | 5.1.1.1 | 1029822.3.768.peg | -
ALAALA: D-alanine--D-alanine ligase (EC 6.3.2.4) | 2 D-alanine + ATP -> ADP + D-Alanyl-D-alanine + proton + hydrogenphosphate | cytoplasm | 6.3.2.4 | - | -
NACASPAH: N-Acetyl-L-Aspartate Amidohydrolase | N-acetyl-L-aspartate(2-) + Water -> Acetate + L-aspartate | cytoplasm | 3.5.1.15 | NIAS840_RS02485 | -
ARGSS: Argininosuccinate Synthase | L-aspartate + ATP + L-citrulline -> AMP + N(omega)-(L-Arginino)succinate + proton + Diphosphate | cytoplasm | 6.3.4.5 | 1029822.3.49_23.peg | -
ARGSL: Argininosuccinate Lyase | N(omega)-(L-Arginino)succinate <-> L-arginine + Fumarate | cytoplasm | 4.3.2.1 | 1029822.3.50_26.peg or 1029822.3.921_25.peg | -
ASNS1: Asparagine Synthase (Glutamine-Hydrolysing) | L-aspartate + ATP + L-glutamine + Water -> AMP + L-asparagine + L-glutamate + proton + Diphosphate | cytoplasm | 6.3.5.4 | 1029822.3.715_11.peg | -
r0127: L-Asparagine Amidohydrolase / Cyanoamino Acid Metabolism / Nitrogen Metabolism Ec:3.5.1.1 Ec:3.5.1.38 | L-asparagine + Water -> L-aspartate + Ammonium | cytoplasm | 3.5.1.38 | 1029822.3.1476_15.peg or 1029822.3.302_15.peg | -
ASNS2: asparagine synthetase | L-aspartate + ATP + Ammonium -> AMP + L-asparagine + proton + Diphosphate | cytoplasm | 6.3.1.1 | 1029822.3.1356.peg | -
ASPTA: Aspartate Transaminase | 2-Oxoglutarate + L-aspartate <-> L-glutamate + Oxaloacetate | cytoplasm | 2.6.1.1 | 1029822.3.1137.peg or 1029822.3.468.peg or 1029822.3.54.peg | -